guanosine deoxyribonucleotides de novo biosynthesis II in an organism or community that the file does not name
Subsystem of bin_169 (David-Lee86/min-com-choc), a genome-scale metabolic model of an organism or community that the file does not name. It holds 4 reactions and 10 genes.

reaction | equation | compartment | EC | gene rule | PMID
RXN0-746 | formate + GTP + H+ -> dGTP + CO2 + H2O | cytosol | - | (bin_169_contig52_108916_110322_-) or (bin_169_contig52_108185_108925_-) | -
GDPREDUCT-RXN | GDP + a reduced thioredoxin -> dGDP + an oxidized thioredoxin + H2O | cytosol | - | (bin_169_contig50_37002_37325_+) or (bin_169_contig57_20090_21049_-) or (bin_169_contig50_35039_35632_+) or (bin_169_contig50_37391_38521_+) or (bin_169_contig57_21058_22809_-) or (bin_169_contig57_22971_23195_-) or (bin_169_contig50_35616_36791_+) | -
ATP:nucleoside-diphosphate phosphatransferase | ATP + dGDP -> ADP + dGTP | cytosol | - | bin_169_contig57_128863_129294_+ | -
RXN0-748 | GDP + a reduced NrdH glutaredoxin-like protein -> dGDP + an oxidized NrdH glutaredoxin-like protein + H2O | cytosol | - | (bin_169_contig50_37002_37325_+) or (bin_169_contig57_20090_21049_-) or (bin_169_contig50_35039_35632_+) or (bin_169_contig50_37391_38521_+) or (bin_169_contig57_21058_22809_-) or (bin_169_contig57_22971_23195_-) or (bin_169_contig50_35616_36791_+) | -

Genes: bin_169_contig52_108916_110322_-, bin_169_contig52_108185_108925_-, bin_169_contig57_128863_129294_+, bin_169_contig50_37002_37325_+, bin_169_contig57_20090_21049_-, bin_169_contig50_35039_35632_+, bin_169_contig50_37391_38521_+, bin_169_contig57_21058_22809_-, bin_169_contig57_22971_23195_-, bin_169_contig50_35616_36791_+